Reactions with no subsystem in Pseudomonas aeruginosa (part 2 of 3)
Subsystem of Pseudomonas_aeruginosa_W36662_SEED_model (liaochen1988/Source_code_for_Pseudomonas_Metabolomics_Paper), a genome-scale metabolic model of Pseudomonas aeruginosa. It holds 425 reactions and 318 genes.

137. fumarate reductase (rxn08527_c0), EC 1.3.99.1
   Fumarate + Menaquinol 8 <-> Succinate + Menaquinone 8  (cytosol_0)
   Genes: fig|287.6637.peg.2121 or (fig|287.6637.peg.2120 and unknown genes and fig|287.6637.peg.2119) or (fig|287.6637.peg.2122 and fig|287.6637.peg.2121)

138. fumarate reductase (rxn08528_c0), EC 1.3.99.1
   Fumarate + 2-Demethylmenaquinol 8 <-> Succinate + 2-Demethylmenaquinone 8  (cytosol_0)
   Genes: fig|287.6637.peg.2121 or unknown genes and fig|287.6637.peg.2120 and fig|287.6637.peg.2119 and unknown genes or (fig|287.6637.peg.2122 and fig|287.6637.peg.2121)

139. quinone reductase (rxn08976_c0), EC 1.6.5.2, 1.6.5.3
   NADH + H+ + 2-Demethylmenaquinone 8 -> NAD + 2-Demethylmenaquinol 8  (cytosol_0)
   Genes: fig|287.6637.peg.5283 or fig|287.6637.peg.3490

140. Glycolate oxidase (rxn08657_c0)
   Glycolate + 2-Demethylmenaquinone 8 -> Glyoxalate + 2-Demethylmenaquinol 8  (cytosol_0)
   Genes: fig|287.6637.peg.6199 and fig|287.6637.peg.6201 and fig|287.6637.peg.6200

141. aldehyde dehydrogenase (glyoxylate, NAD) (rxn05734_c0)
   H2O + NAD + Glyoxalate <-> NADH + 2 H+ + Oxalate  (cytosol_0)
   Genes: fig|287.6637.peg.294 or fig|287.6637.peg.923 or fig|287.6637.peg.1095 or fig|287.6637.peg.480 or fig|287.6637.peg.2549 or fig|287.6637.peg.2695 or fig|287.6637.peg.6156

142. Glycolate oxidase (rxn08655_c0)
   Glycolate + Ubiquinone-8 <-> Glyoxalate + Ubiquinol-8  (cytosol_0)
   Genes: fig|287.6637.peg.6201 and fig|287.6637.peg.6199 and fig|287.6637.peg.6200

143. S-adenosylmethione:2-demethylmenaquinone methyltransferase (rxn10094_c0)
   S-Adenosyl-L-methionine + 2-Demethylmenaquinone 8 -> H+ + S-Adenosyl-homocysteine + Menaquinone 8  (cytosol_0)
   Genes: unknown gene

144. S-Adenosyl-L-methionine:calmodulin-L-lysine N6-methyltransferase (rxn06570_c0), EC 2.1.1.60
   S-Adenosyl-L-methionine + Calmodulin L-lysine <-> S-Adenosyl-homocysteine + H+ + Calmodulin N6-methyl-L-lysine  (cytosol_0)
   Genes: fig|287.6637.peg.2027

145. NADH dehydrogenase (menaquinone-8 & 0 protons) (rxn08971_c0), EC 1.6.5.3
   NADH + H+ + Menaquinone 8 -> NAD + Menaquinol 8  (cytosol_0)
   Genes: fig|287.6637.peg.5283 or fig|287.6637.peg.3490

146. Malate dehydrogenase (menaquinone 8 as acceptor) (rxn08901_c0), EC 1.1.99.16
   L-Malate + Menaquinone 8 -> Oxaloacetate + Menaquinol 8  (cytosol_0)
   Genes: fig|287.6637.peg.1727 or fig|287.6637.peg.5398

147. L-Lactate dehydrogenase (menaquinone) (rxn08793_c0), EC 1.1.2.3
   L-Lactate + Menaquinone 8 -> Pyruvate + Menaquinol 8  (cytosol_0)
   Genes: fig|287.6637.peg.2993 or fig|287.6637.peg.5580

148. 2-Acetolactate pyruvate-lyase (carboxylating) (rxn02185_c0), EC 2.2.1.6
   TPP + ALCTT <-> Pyruvate + 2-Hydroxyethyl-ThPP  (cytosol_0)
   Genes: fig|287.6637.peg.5500 and fig|287.6637.peg.5499

149. (S)-2-Aceto-2-hydroxybutanoate pyruvate-lyase (carboxylating) (rxn03194_c0), EC 2.2.1.6
   2-Oxobutyrate + 2-Hydroxyethyl-ThPP <-> TPP + 2-Aceto-2-hydroxybutanoate  (cytosol_0)
   Genes: fig|287.6637.peg.5499 and fig|287.6637.peg.5500

150. Glycolate oxidase (rxn08656_c0)
   Glycolate + Menaquinone 8 -> Glyoxalate + Menaquinol 8  (cytosol_0)
   Genes: fig|287.6637.peg.6199 and fig|287.6637.peg.6201 and fig|287.6637.peg.6200

151. Lysophospholipase L2 (2-acylglycerophosphotidate, n-C16:0) (rxn08820_c0), EC 3.1.1.5
   H2O + 2-hexadecanoyl-sn-glycerol 3-phosphate <-> 2 H+ + Glycerol-3-phosphate + Palmitate  (cytosol_0)
   Genes: fig|287.6637.peg.419 or fig|287.6637.peg.1889

152. glycerol-3-phosphate acyltransferase (C14:0) (rxn08547_c0), EC 2.3.1.15
   Glycerol-3-phosphate + Myristoyl-ACP -> ACP + 1-tetradecanoyl-sn-glycerol 3-phosphate  (cytosol_0)
   Genes: fig|287.6637.peg.1518

153. myristoyl-1-acylglycerol-3-phosphate O-acyltransferase (rxn10212_c0), EC 2.3.1.51
   H+ + Myristoyl-CoA + 1-tetradecanoyl-sn-glycerol 3-phosphate -> CoA + 1,2-ditetradecanoyl-sn-glycerol 3-phosphate  (cytosol_0)
   Genes: fig|287.6637.peg.472

154. CDP-diacylglycerol synthetase (n-C14:0) (rxn08307_c0), EC 2.7.7.41
   CTP + 1,2-ditetradecanoyl-sn-glycerol 3-phosphate <-> PPi + H+ + CDP-1,2-ditetradecanoylglycerol  (cytosol_0)
   Genes: fig|287.6637.peg.1540 or fig|287.6637.peg.3156

155. Phosphatidylserine syntase (n-C14:0) (rxn09206_c0), EC 2.7.8.8
   L-Serine + CDP-1,2-ditetradecanoylglycerol -> CMP + 2 H+ + phosphatidylserine ditetradecanoyl  (cytosol_0)
   Genes: fig|287.6637.peg.5497

156. Phosphatidylserine decarboxylase (n-C14:0) (rxn09198_c0), EC 4.1.1.65
   2 H+ + phosphatidylserine ditetradecanoyl <-> CO2 + phosphatidylethanolamine ditetradecanoyl  (cytosol_0)
   Genes: fig|287.6637.peg.5775

157. Phosphatidylglycerol synthase (n-C14:0) (rxn09109_c0), EC 2.7.8.5
   Glycerol-3-phosphate + CDP-1,2-ditetradecanoylglycerol <-> CMP + Phosphatidylglycerophosphate ditetradecanoyl  (cytosol_0)
   Genes: fig|287.6637.peg.3378

158. phosphatidylglycerol phosphate phosphatase (n-C14:0) (rxn09102_c0), EC 3.1.3.27
   H2O + Phosphatidylglycerophosphate ditetradecanoyl -> Phosphate + H+ + Phosphatidylglycerol ditetradecanoyl  (cytosol_0)
   Genes: fig|287.6637.peg.1066

159. diacylglycerol kinase (n-C14:0) (rxn08295_c0), EC 2.7.1.107
   ATP + 1,2-Diacyl-sn-glycerol ditetradecanoyl <-> ADP + 1,2-ditetradecanoyl-sn-glycerol 3-phosphate  (cytosol_0)
   Genes: fig|287.6637.peg.1588

160. Lysophospholipase L1 (2-acylglycerophosphotidate, n-C14:0) (periplasm) (rxn08797_c0), EC 3.1.1.5
   H2O + 1-tetradecanoyl-sn-glycerol 3-phosphate <-> H+ + Glycerol-3-phosphate + Myristic acid  (cytosol_0)
   Genes: fig|287.6637.peg.1889 or fig|287.6637.peg.419

161. glycerol-3-phosphate acyltransferase (C18:1) (rxn08552_c0), EC 2.3.1.15
   2 H+ + Glycerol-3-phosphate + Octadecenoyl-ACP -> ACP + 1-octadec-11-enoyl-sn-glycerol 3-phosphate  (cytosol_0)
   Genes: fig|287.6637.peg.1518

162. 1-octadec-7-enoyl-sn-glycerol 3-phosphate O-acyltransferase (n-C18:1) (rxn08089_c0), EC 2.3.1.51
   H+ + Octadecenoyl-ACP + 1-octadec-11-enoyl-sn-glycerol 3-phosphate -> ACP + 1,2-dioctadec-11-enoyl-sn-glycerol 3-phosphate  (cytosol_0)
   Genes: fig|287.6637.peg.472

163. diacylglycerol kinase (n-C18:1) (rxn08300_c0), EC 2.7.1.107
   ATP + 1,2-Diacyl-sn-glycerol dioctadec-11-enoyl <-> ADP + 1,2-dioctadec-11-enoyl-sn-glycerol 3-phosphate  (cytosol_0)
   Genes: fig|287.6637.peg.1588

164. CDP-diacylglycerol synthetase (n-C18:1) (rxn08312_c0), EC 2.7.7.41
   CTP + 1,2-dioctadec-11-enoyl-sn-glycerol 3-phosphate <-> PPi + H+ + CDP-1,2-dioctadec-11-enoylglycerol  (cytosol_0)
   Genes: fig|287.6637.peg.3156 or fig|287.6637.peg.1540

165. Phosphatidylserine syntase (n-C18:1) (rxn09211_c0), EC 2.7.8.8
   L-Serine + CDP-1,2-dioctadec-11-enoylglycerol -> CMP + 2 H+ + phosphatidylserine dioctadec-11-enoyl  (cytosol_0)
   Genes: fig|287.6637.peg.5497

166. Phosphatidylserine decarboxylase (n-C18:1) (rxn09203_c0), EC 4.1.1.65
   2 H+ + phosphatidylserine dioctadec-11-enoyl <-> CO2 + phosphatidylethanolamine dioctadec-11-enoyl  (cytosol_0)
   Genes: fig|287.6637.peg.5775

167. Phosphatidylglycerol synthase (n-C14:1) (rxn09110_c0), EC 2.7.8.5
   Glycerol-3-phosphate + CDP-1,2-ditetradec-7-enoylglycerol <-> CMP + Phosphatidylglycerophosphate ditetradec-7-enoyl  (cytosol_0)
   Genes: fig|287.6637.peg.3378

168. phosphatidylglycerol phosphate phosphatase (n-C14:1) (rxn09103_c0), EC 3.1.3.27
   H2O + Phosphatidylglycerophosphate ditetradec-7-enoyl -> Phosphate + H+ + Phosphatidylglycerol ditetradec-7-enoyl  (cytosol_0)
   Genes: fig|287.6637.peg.1066

169. Lysophospholipase L2 (2-acylglycerophosphotidate, n-C14:0) (rxn08818_c0), EC 3.1.1.5
   H2O + 2-tetradecanoyl-sn-glycerol 3-phosphate <-> 2 H+ + Glycerol-3-phosphate + Myristic acid  (cytosol_0)
   Genes: fig|287.6637.peg.419 or fig|287.6637.peg.1889

170. glycerol-3-phosphate acyltransferase (C14:1) (rxn08548_c0), EC 2.3.1.15
   2 H+ + Glycerol-3-phosphate + Tetradecenoyl-ACP -> ACP + 1-tetradec-7-enoyl-sn-glycerol 3-phosphate  (cytosol_0)
   Genes: fig|287.6637.peg.1518

171. Lysophospholipase L1 (2-acylglycerophosphotidate, n-C14:1) (periplasm) (rxn08798_c0), EC 3.1.1.5
   H2O + 1-tetradec-7-enoyl-sn-glycerol 3-phosphate -> 2 H+ + Glycerol-3-phosphate + tetradecenoate  (cytosol_0)
   Genes: fig|287.6637.peg.419 or fig|287.6637.peg.1889

172. glycerol 3 phosphate acyl coa acyltransferase 16 0 (rxn10202_c0), EC 2.3.1.15
   H+ + Glycerol-3-phosphate + Palmitoyl-CoA -> CoA + 1-hexadecanoyl-sn-glycerol 3-phosphate  (cytosol_0)
   Genes: fig|287.6637.peg.1518

173. 1-hexadecanoyl-sn-glycerol 3-phosphate O-acyltransferase (n-C16:0) (rxn08086_c0), EC 2.3.1.51
   H+ + Palmitoyl-ACP + 1-hexadecanoyl-sn-glycerol 3-phosphate -> ACP + 1,2-dihexadecanoyl-sn-glycerol 3-phosphate  (cytosol_0)
   Genes: fig|287.6637.peg.472

174. diacylglycerol kinase (n-C16:0) (rxn08297_c0), EC 2.7.1.107
   ATP + 1,2-Diacyl-sn-glycerol dihexadecanoyl <-> ADP + 1,2-dihexadecanoyl-sn-glycerol 3-phosphate  (cytosol_0)
   Genes: fig|287.6637.peg.1588

175. CDP-diacylglycerol synthetase (n-C16:0) (rxn08309_c0), EC 2.7.7.41
   CTP + 1,2-dihexadecanoyl-sn-glycerol 3-phosphate <-> PPi + H+ + CDP-1,2-dihexadecanoylglycerol  (cytosol_0)
   Genes: fig|287.6637.peg.1540 or fig|287.6637.peg.3156

176. Phosphatidylserine syntase (n-C16:0) (rxn09208_c0), EC 2.7.8.8
   L-Serine + CDP-1,2-dihexadecanoylglycerol -> CMP + 2 H+ + phosphatidylserine dihexadecanoyl  (cytosol_0)
   Genes: fig|287.6637.peg.5497

177. Phosphatidylserine decarboxylase (n-C16:0) (rxn09200_c0), EC 4.1.1.65
   2 H+ + phosphatidylserine dihexadecanoyl <-> CO2 + phosphatidylethanolamine dihexadecanoyl  (cytosol_0)
   Genes: fig|287.6637.peg.5775

178. palmitoyl-1-acylglycerol-3-phosphate O-acyltransferase (rxn10211_c0), EC 2.3.1.51
   Palmitoyl-CoA + 1-hexadecanoyl-sn-glycerol 3-phosphate -> CoA + 1,2-dihexadecanoyl-sn-glycerol 3-phosphate  (cytosol_0)
   Genes: fig|287.6637.peg.472

179. glycerol-3-phosphate acyltransferase (C16:1) (rxn08550_c0), EC 2.3.1.15
   2 H+ + Glycerol-3-phosphate + Hexadecenoyl-ACP -> ACP + 1-hexadec-9-enoyl-sn-glycerol 3-phosphate  (cytosol_0)
   Genes: fig|287.6637.peg.1518

180. 1-hexadec-7-enoyl-sn-glycerol 3-phosphate O-acyltransferase (n-C16:1) (rxn08087_c0), EC 2.3.1.51
   H+ + Hexadecenoyl-ACP + 1-hexadec-9-enoyl-sn-glycerol 3-phosphate -> ACP + 1,2-dihexadec-9-enoyl-sn-glycerol 3-phosphate  (cytosol_0)
   Genes: fig|287.6637.peg.472

181. CDP-diacylglycerol synthetase (n-C16:1) (rxn08310_c0), EC 2.7.7.41
   CTP + 1,2-dihexadec-9-enoyl-sn-glycerol 3-phosphate <-> PPi + H+ + CDP-1,2-dihexadec-9-enoylglycerol  (cytosol_0)
   Genes: fig|287.6637.peg.1540 or fig|287.6637.peg.3156

182. Phosphatidylserine syntase (n-C16:1) (rxn09209_c0), EC 2.7.8.8
   L-Serine + CDP-1,2-dihexadec-9-enoylglycerol -> CMP + 2 H+ + phosphatidylserine dihexadec-9-enoyl  (cytosol_0)
   Genes: fig|287.6637.peg.5497

183. Phosphatidylserine decarboxylase (n-C16:1) (rxn09201_c0), EC 4.1.1.65
   2 H+ + phosphatidylserine dihexadec-9-enoyl <-> CO2 + phosphatidylethanolamine dihexadec-9enoyl  (cytosol_0)
   Genes: fig|287.6637.peg.5775

184. Phosphatidylglycerol synthase (n-C16:1) (rxn09112_c0), EC 2.7.8.5
   Glycerol-3-phosphate + CDP-1,2-dihexadec-9-enoylglycerol <-> CMP + Phosphatidylglycerophosphate dihexadec-9-enoyl  (cytosol_0)
   Genes: fig|287.6637.peg.3378

185. phosphatidylglycerol phosphate phosphatase (n-C16:1) (rxn09105_c0), EC 3.1.3.27
   H2O + Phosphatidylglycerophosphate dihexadec-9-enoyl -> Phosphate + H+ + Phosphatidylglycerol dihexadec-9-enoyl  (cytosol_0)
   Genes: fig|287.6637.peg.1066

186. diacylglycerol kinase (n-C16:1) (rxn08298_c0), EC 2.7.1.107
   ATP + 1,2-Diacyl-sn-glycerol dihexadec-9-enoyl <-> ADP + 1,2-dihexadec-9-enoyl-sn-glycerol 3-phosphate  (cytosol_0)
   Genes: fig|287.6637.peg.1588

187. Lysophospholipase L1 (2-acylglycerophosphotidate, n-C16:1) (periplasm) (rxn08800_c0), EC 3.1.1.5
   H2O + 1-hexadec-9-enoyl-sn-glycerol 3-phosphate <-> 2 H+ + Glycerol-3-phosphate + hexadecenoate  (cytosol_0)
   Genes: fig|287.6637.peg.1889 or fig|287.6637.peg.419

188. glycerol-3-phosphate acyltransferase (C16:0) (rxn08549_c0), EC 2.3.1.15
   2 H+ + Glycerol-3-phosphate + Palmitoyl-ACP -> ACP + 1-hexadecanoyl-sn-glycerol 3-phosphate  (cytosol_0)
   Genes: fig|287.6637.peg.1518

189. Lysophospholipase L1 (2-acylglycerophosphoethanolamine, n-C16:1) (periplasm) (rxn08807_c0), EC 3.1.1.5
   H2O + 1-Acyl-sn-glycero-3-phosphoethanolamine hexadec-9-enoyl <-> H+ + Glycerophosphoethanolamine + hexadecenoate  (cytosol_0)
   Genes: fig|287.6637.peg.419 or fig|287.6637.peg.1889

190. Lysophospholipase L2 (2-acylglycerophosphoethanolamine, n-C12:0) (rxn08838_c0), EC 3.1.1.5
   H2O + 2-Acyl-sn-glycero-3-phosphoethanolamine dodecanoyl <-> H+ + Glycerophosphoethanolamine + ddca  (cytosol_0)
   Genes: fig|287.6637.peg.419 or fig|287.6637.peg.1889

191. Lysophospholipase L1 (2-acylglycerophosphoethanolamine, n-C18:1) (periplasm) (rxn08809_c0), EC 3.1.1.5
   H2O + L-2-Lysophosphatidylethanolamine <-> H+ + Glycerophosphoethanolamine + octadecenoate  (cytosol_0)
   Genes: fig|287.6637.peg.1889 or fig|287.6637.peg.419

192. Lysophospholipase L2 (2-acylglycerophosphoethanolamine, n-C16:0) (rxn08841_c0), EC 3.1.1.5
   H2O + 2-Acyl-sn-glycero-3-phosphoethanolamine (n-C16:0) <-> H+ + Palmitate + Glycerophosphoethanolamine  (cytosol_0)
   Genes: fig|287.6637.peg.419 or fig|287.6637.peg.1889

193. Lysophospholipase L1 (2-acylglycerophosphoglycerol, n-C16:0) (periplasm) (rxn08813_c0), EC 3.1.1.5
   H2O + 1-Acyl-sn-glycero-3-phosphoglycerol hexadecanoyl <-> H+ + Palmitate + Glycerophosphoglycerol  (cytosol_0)
   Genes: fig|287.6637.peg.419 or fig|287.6637.peg.1889

194. Lysophospholipase L2 (2-acylglycerophosphoglycerol, n-C16:0) (rxn08848_c0), EC 3.1.1.5
   H2O + 2-Acyl-sn-glycero-3-phosphoglycerol hexadecanoyl <-> H+ + Palmitate + Glycerophosphoglycerol  (cytosol_0)
   Genes: fig|287.6637.peg.419 or fig|287.6637.peg.1889

195. Lysophospholipase L1 (2-acylglycerophosphoethanolamine, n-C16:0) (periplasm) (rxn08806_c0), EC 3.1.1.5
   H2O + 1-Acyl-sn-glycero-3-phosphoethanolamine hexadecanoyl <-> H+ + Palmitate + Glycerophosphoethanolamine  (cytosol_0)
   Genes: fig|287.6637.peg.1889 or fig|287.6637.peg.419

196. Lysophospholipase L2 (2-acylglycerophosphoethanolamine, n-C18:1) (rxn08844_c0), EC 3.1.1.5
   H2O + 2-Acyl-sn-glycero-3-phosphoethanolamine octadec-11-enoyl <-> H+ + Glycerophosphoethanolamine + octadecenoate  (cytosol_0)
   Genes: fig|287.6637.peg.1889 or fig|287.6637.peg.419

197. Lysophospholipase L2 (2-acylglycerophosphoethanolamine, n-C14:0) (rxn08839_c0), EC 3.1.1.5
   H2O + 2-Acyl-sn-glycero-3-phosphoethanolamine tetradecanoyl <-> H+ + Glycerophosphoethanolamine + Myristic acid  (cytosol_0)
   Genes: fig|287.6637.peg.1889 or fig|287.6637.peg.419

198. Lysophospholipase L2 (2-acylglycerophosphoethanolamine, n-C18:0) (rxn08843_c0), EC 3.1.1.5
   H2O + 2-Acyl-sn-glycero-3-phosphoethanolamine (n-C18:0) <-> H+ + Glycerophosphoethanolamine + ocdca  (cytosol_0)
   Genes: fig|287.6637.peg.419 or fig|287.6637.peg.1889

199. Lysophospholipase L1 (2-acylglycerophosphoethanolamine, n-C14:0) (periplasm) (rxn08804_c0), EC 3.1.1.5
   H2O + 1-Acyl-sn-glycero-3-phosphoethanolamine tetradecanoyl <-> H+ + Glycerophosphoethanolamine + Myristic acid  (cytosol_0)
   Genes: fig|287.6637.peg.419 or fig|287.6637.peg.1889

200. Lysophospholipase L1 (2-acylglycerophosphoethanolamine, n-C12:0) (periplasm) (rxn08803_c0), EC 3.1.1.5
   H2O + 1-Acyl-sn-glycero-3-phosphoethanolamine dodecanoyl <-> H+ + Glycerophosphoethanolamine + ddca  (cytosol_0)
   Genes: fig|287.6637.peg.419 or fig|287.6637.peg.1889

201. Lysophospholipase L1 (2-acylglycerophosphoethanolamine, n-C14:1) (periplasm) (rxn08805_c0), EC 3.1.1.5
   H2O + 1-Acyl-sn-glycero-3-phosphoethanolamine tetradec-7-enoyl <-> H+ + Glycerophosphoethanolamine + tetradecenoate  (cytosol_0)
   Genes: fig|287.6637.peg.1889 or fig|287.6637.peg.419

202. Lysophospholipase L2 (2-acylglycerophosphoethanolamine, n-C16:1) (rxn08842_c0), EC 3.1.1.5
   H2O + 2-Acyl-sn-glycero-3-phosphoethanolamine hexadec-9-enoyl <-> H+ + Glycerophosphoethanolamine + hexadecenoate  (cytosol_0)
   Genes: fig|287.6637.peg.1889 or fig|287.6637.peg.419

203. Lysophospholipase L1 (2-acylglycerophosphoglycerol, n-C16:1) (periplasm) (rxn08814_c0), EC 3.1.1.5
   H2O + 1-Acyl-sn-glycero-3-phosphoglycerol hexadec-9-enoyl <-> H+ + Glycerophosphoglycerol + hexadecenoate  (cytosol_0)
   Genes: fig|287.6637.peg.419 or fig|287.6637.peg.1889

204. Glycerophosphodiester phosphodiesterase (Glycerophosphoglycerol) (rxn08669_c0), EC 3.1.4.46
   H2O + Glycerophosphoglycerol -> H+ + Glycerol-3-phosphate + Glycerol  (cytosol_0)
   Genes: fig|287.6637.peg.5602 or fig|287.6637.peg.3865

205. Lysophospholipase L2 (2-acylglycerophosphoglycerol, n-C12:0) (rxn08845_c0), EC 3.1.1.5
   H2O + 2-Acyl-sn-glycero-3-phosphoglycerol dodecanoyl <-> H+ + ddca + Glycerophosphoglycerol  (cytosol_0)
   Genes: fig|287.6637.peg.1889 or fig|287.6637.peg.419

206. Lysophospholipase L1 (2-acylglycerophosphoglycerol, n-C12:0) (periplasm) (rxn08810_c0), EC 3.1.1.5
   H2O + 1-Acyl-sn-glycero-3-phosphoglycerol dodecanoyl <-> H+ + ddca + Glycerophosphoglycerol  (cytosol_0)
   Genes: fig|287.6637.peg.419 or fig|287.6637.peg.1889

207. Lysophospholipase L1 (2-acylglycerophosphoglycerol, n-C18:0) (periplasm) (rxn08815_c0), EC 3.1.1.5
   H2O + 1-Acyl-sn-glycero-3-phosphoglycerol octadecanoyl <-> H+ + ocdca + Glycerophosphoglycerol  (cytosol_0)
   Genes: fig|287.6637.peg.1889 or fig|287.6637.peg.419

208. Lysophospholipase L2 (2-acylglycerophosphoglycerol, n-C18:0) (rxn08850_c0), EC 3.1.1.5
   H2O + 2-Acyl-sn-glycero-3-phosphoglycerol octadecanoyl <-> H+ + ocdca + Glycerophosphoglycerol  (cytosol_0)
   Genes: fig|287.6637.peg.419 or fig|287.6637.peg.1889

209. Lysophospholipase L1 (2-acylglycerophosphoglycerol, n-C14:1) (periplasm) (rxn08812_c0), EC 3.1.1.5
   H2O + 1-Acyl-sn-glycero-3-phosphoglycerol tetradec-7-enoyl <-> H+ + Glycerophosphoglycerol + tetradecenoate  (cytosol_0)
   Genes: fig|287.6637.peg.1889 or fig|287.6637.peg.419

210. Lysophospholipase L2 (2-acylglycerophosphoglycerol, n-C14:0) (rxn08846_c0), EC 3.1.1.5
   H2O + 2-Acyl-sn-glycero-3-phosphoglycerol tetradecanoyl <-> H+ + Glycerophosphoglycerol + Myristic acid  (cytosol_0)
   Genes: fig|287.6637.peg.1889 or fig|287.6637.peg.419

211. Lysophospholipase L2 (2-acylglycerophosphoglycerol, n-C18:1) (rxn08851_c0), EC 3.1.1.5
   H2O + 2-Acyl-sn-glycero-3-phosphoglycerol octadec-11-enoyl <-> H+ + Glycerophosphoglycerol + octadecenoate  (cytosol_0)
   Genes: fig|287.6637.peg.1889 or fig|287.6637.peg.419

212. Lysophospholipase L1 (2-acylglycerophosphoglycerol, n-C14:0) (periplasm) (rxn08811_c0), EC 3.1.1.5
   H2O + 1-Acyl-sn-glycero-3-phosphoglycerol tetradecanoyl <-> H+ + Glycerophosphoglycerol + Myristic acid  (cytosol_0)
   Genes: fig|287.6637.peg.1889 or fig|287.6637.peg.419

213. Lysophospholipase L1 (2-acylglycerophosphoglycerol, n-C18:1) (periplasm) (rxn08816_c0), EC 3.1.1.5
   H2O + 1-Acyl-sn-glycero-3-phosphoglycerol octadec-11-enoyl <-> H+ + Glycerophosphoglycerol + octadecenoate  (cytosol_0)
   Genes: fig|287.6637.peg.1889 or fig|287.6637.peg.419

214. Lysophospholipase L2 (2-acylglycerophosphoglycerol, n-C16:1) (rxn08849_c0), EC 3.1.1.5
   H2O + 2-Acyl-sn-glycero-3-phosphoglycerol hexadec-9-enoyl <-> H+ + Glycerophosphoglycerol + hexadecenoate  (cytosol_0)
   Genes: fig|287.6637.peg.419 or fig|287.6637.peg.1889

215. fatty-acid--CoA ligase (hexadecenoate), peroxisomal (rxn09450_c0)
   ATP + CoA + hexadecenoate -> PPi + AMP + Hexadecenoyl-CoA  (cytosol_0)
   Genes: fig|287.6637.peg.2155 or fig|287.6637.peg.1260 or fig|287.6637.peg.1890 or fig|287.6637.peg.1891

216. fatty-acid--CoA ligase (octadecenoate) (rxn09448_c0)
   ATP + CoA + octadecenoate -> PPi + AMP + Octadecenoyl-CoA  (cytosol_0)
   Genes: fig|287.6637.peg.2155 or fig|287.6637.peg.1890 or fig|287.6637.peg.1260 or fig|287.6637.peg.1891

217. 1-tetradec-7-enoyl-sn-glycerol 3-phosphate O-acyltransferase (n-C14:1) (rxn08085_c0), EC 2.3.1.51
   H+ + Tetradecenoyl-ACP + 1-tetradec-7-enoyl-sn-glycerol 3-phosphate -> ACP + 1,2-ditetradec-7-enoyl-sn-glycerol 3-phosphate  (cytosol_0)
   Genes: fig|287.6637.peg.472

218. diacylglycerol kinase (n-C14:1) (rxn08296_c0), EC 2.7.1.107
   ATP + 1,2-Diacyl-sn-glycerol ditetradec-7-enoyl <-> ADP + 1,2-ditetradec-7-enoyl-sn-glycerol 3-phosphate  (cytosol_0)
   Genes: fig|287.6637.peg.1588

219. CDP-diacylglycerol synthetase (n-C14:1) (rxn08308_c0), EC 2.7.7.41
   CTP + 1,2-ditetradec-7-enoyl-sn-glycerol 3-phosphate <-> PPi + H+ + CDP-1,2-ditetradec-7-enoylglycerol  (cytosol_0)
   Genes: fig|287.6637.peg.1540 or fig|287.6637.peg.3156

220. Phosphatidylserine syntase (n-C14:1) (rxn09207_c0), EC 2.7.8.8
   L-Serine + CDP-1,2-ditetradec-7-enoylglycerol -> CMP + 2 H+ + phosphatidylserine ditetradec-7-enoyl  (cytosol_0)
   Genes: fig|287.6637.peg.5497

221. Phosphatidylserine decarboxylase (n-C14:1) (rxn09199_c0), EC 4.1.1.65
   2 H+ + phosphatidylserine ditetradec-7-enoyl <-> CO2 + phosphatidylethanolamine ditetradec-7-enoyl  (cytosol_0)
   Genes: fig|287.6637.peg.5775

222. 1-octadecanoyl-sn-glycerol 3-phosphate O-acyltransferase (n-C18:0) (rxn08088_c0), EC 2.3.1.51
   2 H+ + Octadecanoyl-ACP + 1-octadecanoyl-sn-glycerol 3-phosphate -> ACP + 1,2-dioctadecanoyl-sn-glycerol 3-phosphate  (cytosol_0)
   Genes: fig|287.6637.peg.472

223. 7-methyl-octanoyl-ACP:malonyl-[acyl-carrier-protein] C-acyltransferase (decarboxylating) (rxn05392_c0), EC 2.3.1.0
   Malonyl-acyl-carrierprotein- + 7-methyl-octanoyl-ACP -> CO2 + ACP + 9-methyl-3-oxo-decanoyl-ACP  (cytosol_0)
   Genes: (fig|287.6637.peg.4159 or fig|287.6637.peg.3838) and fig|287.6637.peg.1854

224. 9-methyl-3-oxo-decanoyl-ACP:NADP+ oxidoreductase (rxn05393_c0), EC 1.1.1.0
   NADPH + H+ + 9-methyl-3-oxo-decanoyl-ACP -> NADP + 9-methyl-3-hydroxy-decanoyl-ACP  (cytosol_0)
   Genes: unknown gene

225. 9-methyl-3-hydroxy-decanoyl-ACP hydro-lyase (rxn05394_c0), EC 4.2.1.0
   9-methyl-3-hydroxy-decanoyl-ACP -> 9-methyl-trans-dec-2-enoyl-ACP + H2O  (cytosol_0)
   Genes: unknown gene

226. 9-methyl-trans-dec-2-enoyl-ACP:NAD+ oxidoreductase (A-specific) (rxn05441_c0), EC 1.3.1.0
   NADH + H+ + 9-methyl-trans-dec-2-enoyl-ACP -> NAD + 9-methyl-decanoyl-ACP  (cytosol_0)
   Genes: fig|287.6637.peg.2355

227. 9-methyl-decanoyl-ACP:malonyl-[acyl-carrier-protein] C-acyltransferase (decarboxylating) (rxn05396_c0), EC 2.3.1.0
   Malonyl-acyl-carrierprotein- + 9-methyl-decanoyl-ACP -> CO2 + ACP + 11-methyl-3-oxo-dodecanoyl-ACP  (cytosol_0)
   Genes: (fig|287.6637.peg.4159 or fig|287.6637.peg.3838) and fig|287.6637.peg.1854

228. 11-methyl-3-oxo-dodecanoyl-ACP:NADP+ oxidoreductase (rxn05397_c0), EC 1.1.1.0
   H+ + NADPH + 11-methyl-3-oxo-dodecanoyl-ACP -> 11-methyl-3-hydroxy-dodecanoyl-ACP + NADP  (cytosol_0)
   Genes: unknown gene

229. 11-methyl-3-hydroxy-dodecanoyl-ACP hydro-lyase (rxn05398_c0), EC 4.2.1.0
   11-methyl-3-hydroxy-dodecanoyl-ACP -> 11-methyl-trans-dodec-2-enoyl-ACP + H2O  (cytosol_0)
   Genes: unknown gene

230. 11-methyl-trans-dodec-2-enoyl-ACP:NAD+ oxidoreductase (A-specific) (rxn05442_c0), EC 1.3.1.0
   NADH + H+ + 11-methyl-trans-dodec-2-enoyl-ACP -> NAD + 11-methyl-dodecanoyl-ACP  (cytosol_0)
   Genes: fig|287.6637.peg.2355

231. 11-methyl-dodecanoyl-ACP:malonyl-[acyl-carrier-protein] C-acyltransferase (decarboxylating) (rxn05400_c0), EC 2.3.1.0
   Malonyl-acyl-carrierprotein- + 11-methyl-dodecanoyl-ACP -> CO2 + ACP + 13-methyl-3-oxo-tetra-decanoyl-ACP  (cytosol_0)
   Genes: fig|287.6637.peg.1854 and (fig|287.6637.peg.4159 or fig|287.6637.peg.3838)

232. 13-methyl-3-oxo-tetra-decanoyl-ACP:NADP+ oxidoreductase (rxn05401_c0), EC 1.1.1.0
   13-methyl-3-oxo-tetra-decanoyl-ACP + H+ + NADPH -> 13-methyl-3-hydroxy-tetra-decanoyl-ACP + NADP  (cytosol_0)
   Genes: unknown gene

233. 13-methyl-3-hydroxy-tetra-decanoyl-ACP hydro-lyase (rxn05402_c0), EC 4.2.1.0
   13-methyl-3-hydroxy-tetra-decanoyl-ACP -> H2O + 13-methyl-trans-tetra-dec-2-enoyl-ACP  (cytosol_0)
   Genes: unknown gene

234. 13-methyl-trans-tetra-dec-2-enoyl-ACP:NAD+ oxidoreductase (A-specific) (rxn05443_c0), EC 1.3.1.0
   NADH + H+ + 13-methyl-trans-tetra-dec-2-enoyl-ACP -> NAD + 13-methyl-tetra-decanoyl-ACP  (cytosol_0)
   Genes: fig|287.6637.peg.2355

235. 13-methyl-tetra-decanoyl-ACP:malonyl-[acyl-carrier-protein] C-acyltransferase (decarboxylating) (rxn05404_c0), EC 2.3.1.0
   Malonyl-acyl-carrierprotein- + 13-methyl-tetra-decanoyl-ACP -> CO2 + ACP + 15-methyl-3-oxo-hexa-decanoyl-ACP  (cytosol_0)
   Genes: (fig|287.6637.peg.4159 or fig|287.6637.peg.3838) and fig|287.6637.peg.1854

236. 15-methyl-3-oxo-hexa-decanoyl-ACP:NADP+ oxidoreductase (rxn05405_c0), EC 1.1.1.0
   H+ + NADPH + 15-methyl-3-oxo-hexa-decanoyl-ACP -> 15-methyl-3-hydroxy-hexa-decanoyl-ACP + NADP  (cytosol_0)
   Genes: unknown gene

237. 15-methyl-3-hydroxy-hexa-decanoyl-ACP hydro-lyase (rxn05406_c0), EC 4.2.1.0
   15-methyl-3-hydroxy-hexa-decanoyl-ACP -> 15-methyl-trans-hexa-dec-2-enoyl-ACP + H2O  (cytosol_0)
   Genes: unknown gene

238. 15-methyl-trans-hexa-dec-2-enoyl-ACP:NAD+ oxidoreductase (A-specific) (rxn05444_c0), EC 1.3.1.0
   NADH + H+ + 15-methyl-trans-hexa-dec-2-enoyl-ACP -> NAD + 15-methyl-hexa-decanoyl-ACP  (cytosol_0)
   Genes: fig|287.6637.peg.2355

239. 6-methyl-octanoyl-ACP:malonyl-[acyl-carrier-protein] C-acyltransferase (decarboxylating) (rxn05367_c0), EC 2.3.1.0
   Malonyl-acyl-carrierprotein- + 6-methyl-octanoyl-ACP -> CO2 + ACP + 8-methyl-3-oxo-decanoyl-ACP  (cytosol_0)
   Genes: fig|287.6637.peg.1854 and (fig|287.6637.peg.3838 or fig|287.6637.peg.4159)

240. 8-methyl-3-oxo-decanoyl-ACP:NADP+ oxidoreductase (rxn05368_c0), EC 1.1.1.0
   8-methyl-3-oxo-decanoyl-ACP + H+ + NADPH -> 8-methyl-3-hydroxy-decanoyl-ACP + NADP  (cytosol_0)
   Genes: unknown gene

241. 8-methyl-3-hydroxy-decanoyl-ACP hydro-lyase (rxn05369_c0), EC 4.2.1.0
   8-methyl-3-hydroxy-decanoyl-ACP -> H2O + 8-methyl-trans-dec-2-enoyl-ACP  (cytosol_0)
   Genes: unknown gene

242. 8-methyl-trans-dec-2-enoyl-ACP:NAD+ oxidoreductase (A-specific) (rxn05435_c0), EC 1.3.1.0
   NADH + H+ + 8-methyl-trans-dec-2-enoyl-ACP -> NAD + 8-methyl-decanoyl-ACP  (cytosol_0)
   Genes: fig|287.6637.peg.2355

243. 8-methyl-decanoyl-ACP:malonyl-[acyl-carrier-protein] C-acyltransferase (decarboxylating) (rxn05371_c0), EC 2.3.1.0
   Malonyl-acyl-carrierprotein- + 8-methyl-decanoyl-ACP -> CO2 + ACP + 10-methyl-3-oxo-dodecanoyl-ACP  (cytosol_0)
   Genes: fig|287.6637.peg.1854 and (fig|287.6637.peg.3838 or fig|287.6637.peg.4159)

244. 10-methyl-3-oxo-dodecanoyl-ACP:NADP+ oxidoreductase (rxn05372_c0), EC 1.1.1.0
   10-methyl-3-oxo-dodecanoyl-ACP + NADPH + H+ -> 10-methyl-3-hydroxy-dodecanoyl-ACP + NADP  (cytosol_0)
   Genes: unknown gene

245. 10-methyl-3-hydroxy-dodecanoyl-ACP hydro-lyase (rxn05373_c0), EC 4.2.1.0
   10-methyl-3-hydroxy-dodecanoyl-ACP -> 10-methyl-trans-dodec-2-enoyl-ACP + H2O  (cytosol_0)
   Genes: unknown gene

246. 10-methyl-trans-dodec-2-enoyl-ACP:NAD+ oxidoreductase (A-specific) (rxn05436_c0), EC 1.3.1.0
   NADH + H+ + 10-methyl-trans-dodec-2-enoyl-ACP -> NAD + 10-methyl-dodecanoyl-ACP  (cytosol_0)
   Genes: fig|287.6637.peg.2355

247. 10-methyl-dodecanoyl-ACP:malonyl-[acyl-carrier-protein] C-acyltransferase (decarboxylating) (rxn05375_c0), EC 2.3.1.0
   Malonyl-acyl-carrierprotein- + 10-methyl-dodecanoyl-ACP -> CO2 + ACP + 12-methyl-3-oxo-tetra-decanoyl-ACP  (cytosol_0)
   Genes: fig|287.6637.peg.1854 and (fig|287.6637.peg.4159 or fig|287.6637.peg.3838)

248. 12-methyl-3-oxo-tetra-decanoyl-ACP:NADP+ oxidoreductase (rxn05376_c0), EC 1.1.1.0
   H+ + NADPH + 12-methyl-3-oxo-tetra-decanoyl-ACP -> 12-methyl-3-hydroxy-tetra-decanoyl-ACP + NADP  (cytosol_0)
   Genes: unknown gene

249. 12-methyl-3-hydroxy-tetra-decanoyl-ACP hydro-lyase (rxn05377_c0), EC 4.2.1.0
   12-methyl-3-hydroxy-tetra-decanoyl-ACP -> 12-methyl-trans-tetra-dec-2-enoyl-ACP + H2O  (cytosol_0)
   Genes: unknown gene

250. 12-methyl-trans-tetra-dec-2-enoyl-ACP:NAD+ oxidoreductase (A-specific) (rxn05437_c0), EC 1.3.1.0
   NADH + H+ + 12-methyl-trans-tetra-dec-2-enoyl-ACP -> NAD + 12-methyl-tetra-decanoyl-ACP  (cytosol_0)
   Genes: fig|287.6637.peg.2355

251. 12-methyl-tetra-decanoyl-ACP:malonyl-[acyl-carrier-protein] C-acyltransferase (decarboxylating) (rxn05379_c0), EC 2.3.1.0
   Malonyl-acyl-carrierprotein- + 12-methyl-tetra-decanoyl-ACP -> CO2 + ACP + 14-methyl-3-oxo-hexa-decanoyl-ACP  (cytosol_0)
   Genes: fig|287.6637.peg.1854 and (fig|287.6637.peg.4159 or fig|287.6637.peg.3838)

252. 14-methyl-3-oxo-hexa-decanoyl-ACP:NADP+ oxidoreductase (rxn05380_c0), EC 1.1.1.0
   14-methyl-3-oxo-hexa-decanoyl-ACP + H+ + NADPH -> 14-methyl-3-hydroxy-hexa-decanoyl-ACP + NADP  (cytosol_0)
   Genes: unknown gene

253. 14-methyl-3-hydroxy-hexa-decanoyl-ACP hydro-lyase (rxn05381_c0), EC 4.2.1.0
   14-methyl-3-hydroxy-hexa-decanoyl-ACP -> H2O + 14-methyl-trans-hexa-dec-2-enoyl-ACP  (cytosol_0)
   Genes: unknown gene

254. 14-methyl-trans-hexa-dec-2-enoyl-ACP:NAD+ oxidoreductase (A-specific) (rxn05438_c0), EC 1.3.1.0
   NADH + H+ + 14-methyl-trans-hexa-dec-2-enoyl-ACP -> NAD + 14-methyl-hexa-decanoyl-ACP  (cytosol_0)
   Genes: fig|287.6637.peg.2355

255. 4-methyl-pentanoyl-ACP:malonyl-[acyl-carrier-protein] C-acyltransferase (decarboxylating) (rxn05413_c0), EC 2.3.1.0
   Malonyl-acyl-carrierprotein- + 4-methyl-pentanoyl-ACP -> CO2 + ACP + 6-methyl-3-oxo-heptanoyl-ACP  (cytosol_0)
   Genes: fig|287.6637.peg.1854 and (fig|287.6637.peg.4159 or fig|287.6637.peg.3838)

256. 6-methyl-heptanoyl-ACP:malonyl-[acyl-carrier-protein] C-acyltransferase (decarboxylating) (rxn05417_c0), EC 2.3.1.0
   Malonyl-acyl-carrierprotein- + 6-methyl-heptanoyl-ACP -> CO2 + ACP + 8-methyl-3-oxo-nonanoyl-ACP  (cytosol_0)
   Genes: fig|287.6637.peg.1854 and (fig|287.6637.peg.4159 or fig|287.6637.peg.3838)

257. 12-methyl-tridecanoyl-ACP:malonyl-[acyl-carrier-protein] C-acyltransferase (decarboxylating) (rxn05429_c0), EC 2.3.1.0
   Malonyl-acyl-carrierprotein- + 12-methyl-tridecanoyl-ACP -> CO2 + ACP + 14-methyl-3-oxo-pentadecanoyl-ACP  (cytosol_0)
   Genes: fig|287.6637.peg.1854 and (fig|287.6637.peg.3838 or fig|287.6637.peg.4159)

258. 5-methyl-hexanoyl-ACP:malonyl-[acyl-carrier-protein] C-acyltransferase (decarboxylating) (rxn05388_c0), EC 2.3.1.0
   Malonyl-acyl-carrierprotein- + 5-methyl-hexanoyl-ACP -> CO2 + ACP + 7-methyl-3-oxo-octanoyl-ACP  (cytosol_0)
   Genes: (fig|287.6637.peg.4159 or fig|287.6637.peg.3838) and fig|287.6637.peg.1854

259. 7-methyl-3-oxo-octanoyl-ACP:NADP+ oxidoreductase (rxn05389_c0), EC 1.1.1.0
   7-methyl-3-oxo-octanoyl-ACP + H+ + NADPH -> NADP + 7-methyl-3-hydroxy-octanoyl-ACP  (cytosol_0)
   Genes: unknown gene

260. 7-methyl-3-hydroxy-octanoyl-ACP hydro-lyase (rxn05390_c0), EC 4.2.1.0
   7-methyl-3-hydroxy-octanoyl-ACP -> H2O + 7-methyl-trans-oct-2-enoyl-ACP  (cytosol_0)
   Genes: unknown gene

261. 7-methyl-trans-oct-2-enoyl-ACP:NAD+ oxidoreductase (A-specific) (rxn05440_c0), EC 1.3.1.0
   NADH + H+ + 7-methyl-trans-oct-2-enoyl-ACP -> NAD + 7-methyl-octanoyl-ACP  (cytosol_0)
   Genes: fig|287.6637.peg.2355

262. 4-methyl-hexanoyl-ACP:malonyl-[acyl-carrier-protein] C-acyltransferase (decarboxylating) (rxn05363_c0), EC 2.3.1.0
   Malonyl-acyl-carrierprotein- + 4-methyl-hexanoyl-ACP -> CO2 + ACP + 6-methyl-3-oxo-octanoyl-ACP  (cytosol_0)
   Genes: (fig|287.6637.peg.4159 or fig|287.6637.peg.3838) and fig|287.6637.peg.1854

263. 6-methyl-3-oxo-octanoyl-ACP:NADP+ oxidoreductase (rxn05364_c0), EC 1.1.1.0
   6-methyl-3-oxo-octanoyl-ACP + NADPH + H+ -> NADP + 6-methyl-3-hydroxy-octanoyl-ACP  (cytosol_0)
   Genes: unknown gene

264. 6-methyl-3-hydroxy-octanoyl-ACP hydro-lyase (rxn05365_c0), EC 4.2.1.0
   6-methyl-3-hydroxy-octanoyl-ACP -> 6-methyl-trans-oct-2-enoyl-ACP + H2O  (cytosol_0)
   Genes: unknown gene

265. 6-methyl-trans-oct-2-enoyl-ACP:NAD+ oxidoreductase (A-specific) (rxn05434_c0), EC 1.3.1.0
   NADH + H+ + 6-methyl-trans-oct-2-enoyl-ACP -> NAD + 6-methyl-octanoyl-ACP  (cytosol_0)
   Genes: fig|287.6637.peg.2355

266. 3-Oxooctodecanoyl-ACP:malonyl-[acyl-carrier-protein] C-acyltransferase (decarboxylating) (rxn05460_c0), EC 2.3.1.0
   hexadecanoyl-acp + Malonyl-acyl-carrierprotein- -> CO2 + ACP + 3-Oxooctodecanoyl-ACP  (cytosol_0)
   Genes: fig|287.6637.peg.1854 and (fig|287.6637.peg.4159 or fig|287.6637.peg.3838)

267. 8-methyl-nonanoyl-ACP:malonyl-[acyl-carrier-protein] C-acyltransferase (decarboxylating) (rxn05421_c0), EC 2.3.1.0
   Malonyl-acyl-carrierprotein- + 8-methyl-nonanoyl-ACP -> CO2 + ACP + 10-methyl-3-oxo-undecanoyl-ACP  (cytosol_0)
   Genes: (fig|287.6637.peg.3838 or fig|287.6637.peg.4159) and fig|287.6637.peg.1854

268. 10-methyl-undecanoyl-ACP:malonyl-[acyl-carrier-protein] C-acyltransferase (decarboxylating) (rxn05425_c0), EC 2.3.1.0
   Malonyl-acyl-carrierprotein- + 10-methyl-undecanoyl-ACP -> CO2 + ACP + 12-methyl-3-oxo-tridecanoyl-ACP  (cytosol_0)
   Genes: fig|287.6637.peg.1854 and (fig|287.6637.peg.3838 or fig|287.6637.peg.4159)

269. Fatty acid biosynthesis n C18 0 (rxn10954_c0)
   Acetoacetyl-ACP + 15 H+ + 16 NADPH + 7 Malonyl-acyl-carrierprotein- -> Octadecanoyl-ACP + 7 ACP + 8 H2O + 7 CO2 + 16 NADP  (cytosol_0)
   Genes: unknown gene

270. 5-methyl-3-oxo-hexanoyl-ACP:NADP+ oxidoreductase (rxn05385_c0), EC 1.1.1.0
   H+ + NADPH + 5-methyl-3-oxo-hexanoyl-ACP -> 5-methyl-3-hydroxy-hexanoyl-ACP + NADP  (cytosol_0)
   Genes: unknown gene

271. 5-methyl-3-hydroxy-hexanoyl-ACP hydro-lyase (rxn05386_c0), EC 4.2.1.0
   5-methyl-3-hydroxy-hexanoyl-ACP -> H2O + 5-methyl-trans-hex-2-enoyl-ACP  (cytosol_0)
   Genes: unknown gene

272. 5-methyl-trans-hex-2-enoyl-ACP:NAD+ oxidoreductase (A-specific) (rxn05439_c0), EC 1.3.1.0
   NADH + H+ + 5-methyl-trans-hex-2-enoyl-ACP -> NAD + 5-methyl-hexanoyl-ACP  (cytosol_0)
   Genes: fig|287.6637.peg.2355

273. 4-methyl-3-oxo-hexanoyl-ACP:NADP+ oxidoreductase (rxn05360_c0), EC 1.1.1.0
   4-methyl-3-oxo-hexanoyl-ACP + H+ + NADPH -> 4-methyl-3-hydroxy-hexanoyl-ACP + NADP  (cytosol_0)
   Genes: unknown gene

274. 4-methyl-3-hydroxy-hexanoyl-ACP hydro-lyase (rxn05361_c0), EC 4.2.1.0
   4-methyl-3-hydroxy-hexanoyl-ACP -> H2O + 4-methyl-trans-hex-2-enoyl-ACP  (cytosol_0)
   Genes: unknown gene

275. 4-methyl-trans-hex-2-enoyl-ACP:NAD+ oxidoreductase (A-specific) (rxn05433_c0), EC 1.3.1.0
   NADH + H+ + 4-methyl-trans-hex-2-enoyl-ACP -> NAD + 4-methyl-hexanoyl-ACP  (cytosol_0)
   Genes: fig|287.6637.peg.2355